# Cardiolipin Biosynthesis CL(a-13:0/a-25:0/a-13:0/i-21:0) (SMP0044967, PW045871)

Organism: Homo sapiens
Category: Disease

## Description
Cardiolipin (CL) is an important component of the inner mitochondrial membrane where it constitutes about 20% of the total lipid composition. It is essential for the optimal function of numerous enzymes that are involved in mitochondrial energy metabolism. (Wikipedia) Cardiolipin biosynthesis occurs mainly in the mitochondria, but there also exists an alternative synthesis route for CDP-diacylglycerol that takes place in the endoplasmic reticulum. This second route may supplement this pathway. All membrane-localized enzymes are coloured dark green in the image. First, dihydroxyacetone phosphate (or glycerone phosphate) from glycolysis is used by the cytosolic enzyme glycerol-3-phosphate dehydrogenase [NAD(+)] to synthesize sn-glycerol 3-phosphate. Second, the mitochondrial outer membrane enzyme glycerol-3-phosphate acyltransferase esterifies an acyl-group to the sn-1 position of sn-glycerol 3-phosphate to form 1-acyl-sn-glycerol 3-phosphate (lysophosphatidic acid or LPA). Third, the enzyme 1-acyl-sn-glycerol-3-phosphate acyltransferase converts LPA into phosphatidic acid (PA or 1,2-diacyl-sn-glycerol 3-phosphate) by esterifying an acyl-group to the sn-2 position of the glycerol backbone. PA is then transferred to the inner mitochondrial membrane to continue cardiolipin synthesis. Fourth, magnesium-dependent phosphatidate cytidylyltransferase catalyzes the conversion of PA into CDP-diacylglycerol. Fifth, CDP-diacylglycerol--glycerol-3-phosphate 3-phosphatidyltransferase synthesizes phosphatidylglycerophosphate (PGP). Sixth, phosphatidylglycerophosphatase and protein-tyrosine phosphatase dephosphorylates PGP to form phosphatidylglycerol (PG). Last, cardiolipin synthase catalyzes the synthesis of cardiolipin by transferring a phosphatidyl group from a second CDP-diacylglycerol to PG. It requires a divalent metal cation cofactor. Newly synthesized cardiolipins undergo remodeling, a process carried out by the enzyme tafazzin. A mutated tafazzin gene disrupts this post-synthetic remodeling and causes Barth syndrome (BTHS), an X-linked human disease (PMID: 16973164). BTHS patients seem to lack acyl specificity and consequently, many potential cardiolipin species can exist (PMID: 16226238).

## Steps
1. NADH + Dihydroxyacetone phosphate + Hydrogen Ion => NAD + Glycerol 3-phosphate; catalyst: Glycerol-3-phosphate dehydrogenase [NAD(+)], cytoplasmic (GPD1)
2. Anteisotridecanoyl-CoA + Glycerol 3-phosphate => Coenzyme A + LPA(a-13:0/0:0); catalyst: Glycerol-3-phosphate acyltransferase 1, mitochondrial (GPAM)
3. Anteisopentacosanoyl-CoA + LPA(a-13:0/0:0) => Coenzyme A + PA(a-13:0/a-25:0); catalyst: 1-acyl-sn-glycerol-3-phosphate acyltransferase epsilon (AGPAT5)
4. Cytidine triphosphate + PA(a-13:0/a-25:0) => CDP-DG(a-13:0/a-25:0) + Pyrophosphate; catalyst: Phosphatidate cytidylyltransferase 2 (CDS2); EC 2.7.7.41
5. CDP-DG(a-13:0/a-25:0) + Glycerol 3-phosphate => PGP(a-13:0/a-25:0) + Cytidine monophosphate; catalyst: CDP-diacylglycerol--glycerol-3-phosphate 3-phosphatidyltransferase, mitochondrial (PGS1); EC 2.7.8.5
6. PGP(a-13:0/a-25:0) + Water => PG(a-13:0/a-25:0) + Phosphate; catalyst: Phosphatidylglycerophosphatase and protein-tyrosine phosphatase 1 (PTPMT1)
7. PG(a-13:0/a-25:0) + CDP-DG(a-13:0/i-21:0) => Cytidine monophosphate + CL(a-13:0/a-25:0/a-13:0/i-21:0); catalyst: Cardiolipin synthase (CRLS1)

## Linked pathways
Glycolysis via Dihydroxyacetone phosphate

## Proteins
Phosphatidate cytidylyltransferase 2 (CDS2, O95674); Cardiolipin synthase (CRLS1, Q9UJA2); CDP-diacylglycerol--glycerol-3-phosphate 3-phosphatidyltransferase, mitochondrial (PGS1, Q32NB8); Glycerol-3-phosphate acyltransferase 1, mitochondrial (GPAM, Q9HCL2); Glycerol-3-phosphate dehydrogenase [NAD(+)], cytoplasmic (GPD1, P21695); Phosphatidylglycerophosphatase and protein-tyrosine phosphatase 1 (PTPMT1, Q8WUK0); 1-acyl-sn-glycerol-3-phosphate acyltransferase epsilon (AGPAT5, Q9NUQ2)

## Metabolites
Anteisopentacosanoyl-CoA; Anteisotridecanoyl-CoA; CDP-DG(a-13:0/a-25:0); CDP-DG(a-13:0/i-21:0); CL(a-13:0/a-25:0/a-13:0/i-21:0); Coenzyme A; Cytidine monophosphate; Cytidine triphosphate; Dihydroxyacetone phosphate; Glycerol 3-phosphate; Hydrogen Ion; LPA(a-13:0/0:0); NAD; NADH; PA(a-13:0/a-25:0); PG(a-13:0/a-25:0); PGP(a-13:0/a-25:0); Phosphate; Pyrophosphate; Water

## References
PMID 16678169, PMID 21173190, PMID 22409430, PMID 18238778, PMID 16460752, PMID 24549054, PMID 7772607, PMID 14702039, PMID 17974005